A KEGG organism pathway
Organism: Sporosarcina sp. P33 (Prokaryotes > Bacteria > Bacilli > Sporosarcina) (part 1 of 2)
Projected from a reference pathway through KEGG orthologs, so not all of it need apply to this organism.

## Reaction sequence 1
1. Pyruvate <=> (S)-2-Acetolactate. (S)-2-Acetolactate + CO2 <=> 2 Pyruvate (R00226, EC 2.2.1.6). Catalysed by acetolactate synthase I/II/III large subunit: SporoP33_12500; acetolactate synthase I/III small subunit: SporoP33_12505.
2. (S)-2-Acetolactate <=> 3-Hydroxy-3-methyl-2-oxobutanoic acid (R05071, EC 1.1.1.86). Catalysed by ketol-acid reductoisomerase: SporoP33_12510.
3. 3-Hydroxy-3-methyl-2-oxobutanoic acid <=> (R)-2,3-Dihydroxy-3-methylbutanoate. (R)-2,3-Dihydroxy-3-methylbutanoate + NADP+ <=> 3-Hydroxy-3-methyl-2-oxobutanoic acid + NADPH + H+ (R04440, EC 1.1.1.86). Catalysed by ketol-acid reductoisomerase: SporoP33_12510.
  Alternative to steps 2-3: (S)-2-Acetolactate => (R)-2,3-Dihydroxy-3-methylbutanoate. (R)-2,3-Dihydroxy-3-methylbutanoate + NADP+ <=> (S)-2-Acetolactate + NADPH + H+ (R04439, EC 1.1.1.86). Catalysed by ketol-acid reductoisomerase: SporoP33_12510.
4. (R)-2,3-Dihydroxy-3-methylbutanoate <=> 3-Methyl-2-oxobutanoic acid. (R)-2,3-Dihydroxy-3-methylbutanoate <=> 3-Methyl-2-oxobutanoic acid + H2O (R04441, EC 4.2.1.9). Catalysed by dihydroxy-acid dehydratase: SporoP33_12495.
5. 3-Methyl-2-oxobutanoic acid <=> L-Valine. L-Valine + 2-Oxoglutarate <=> 3-Methyl-2-oxobutanoic acid + L-Glutamate (R01214, EC 2.6.1.42). Catalysed by branched-chain amino acid aminotransferase: SporoP33_14830, SporoP33_15435.
6. New starting compound: 2-Oxobutanoate <=> (S)-2-Aceto-2-hydroxybutanoate. Pyruvate + 2-Oxobutanoate <=> (S)-2-Aceto-2-hydroxybutanoate + CO2 (R08648, EC 2.2.1.6). Catalysed by acetolactate synthase I/II/III large subunit: SporoP33_12500; acetolactate synthase I/III small subunit: SporoP33_12505.
7. (S)-2-Aceto-2-hydroxybutanoate <=> (R)-3-Hydroxy-3-methyl-2-oxopentanoate (R05069, EC 1.1.1.86). Catalysed by ketol-acid reductoisomerase: SporoP33_12510.
8. (R)-3-Hydroxy-3-methyl-2-oxopentanoate <=> (R)-2,3-Dihydroxy-3-methylpentanoate. (R)-2,3-Dihydroxy-3-methylpentanoate + NADP+ <=> (R)-3-Hydroxy-3-methyl-2-oxopentanoate + NADPH + H+ (R05068, EC 1.1.1.86). Catalysed by ketol-acid reductoisomerase: SporoP33_12510.
9. (R)-2,3-Dihydroxy-3-methylpentanoate <=> (S)-3-Methyl-2-oxopentanoic acid. (R)-2,3-Dihydroxy-3-methylpentanoate <=> (S)-3-Methyl-2-oxopentanoic acid + H2O (R05070, EC 4.2.1.9). Catalysed by dihydroxy-acid dehydratase: SporoP33_12495.
10. (S)-3-Methyl-2-oxopentanoic acid <=> L-Isoleucine. L-Isoleucine + 2-Oxoglutarate <=> (S)-3-Methyl-2-oxopentanoic acid + L-Glutamate (R02199, EC 2.6.1.42). Catalysed by branched-chain amino acid aminotransferase: SporoP33_14830, SporoP33_15435.

## Reaction sequence 2
1. GTP <=> 2,5-Diamino-6-(5-phospho-D-ribosylamino)pyrimidin-4(3H)-one. GTP + 4 H2O <=> Formate + 2,5-Diamino-6-(5-phospho-D-ribosylamino)pyrimidin-4(3H)-one + 2 Orthophosphate (R00425, EC 3.5.4.25). Catalysed by 3,4-dihydroxy 2-butanone 4-phosphate synthase / GTP cyclohydrolase II: SporoP33_03135.
2. 2,5-Diamino-6-(5-phospho-D-ribosylamino)pyrimidin-4(3H)-one <=> 5-Amino-6-(5'-phosphoribosylamino)uracil. 2,5-Diamino-6-(5-phospho-D-ribosylamino)pyrimidin-4(3H)-one + H2O <=> 5-Amino-6-(5'-phosphoribosylamino)uracil + Ammonia (R03459, EC 3.5.4.26). Catalysed by diaminohydroxyphosphoribosylaminopyrimidine deaminase / 5-amino-6-(5-phosphoribosylamino)uracil reductase: SporoP33_03145.
3. 5-Amino-6-(5'-phosphoribosylamino)uracil <=> 5-Amino-6-(5'-phospho-D-ribitylamino)uracil. 5-Amino-6-(5'-phospho-D-ribitylamino)uracil + NADP+ <=> 5-Amino-6-(5'-phosphoribosylamino)uracil + NADPH + H+ (R03458, EC 1.1.1.193). Catalysed by diaminohydroxyphosphoribosylaminopyrimidine deaminase / 5-amino-6-(5-phosphoribosylamino)uracil reductase: SporoP33_03145.
4. 5-Amino-6-(5'-phospho-D-ribitylamino)uracil <=> 5-Amino-6-(1-D-ribitylamino)uracil. 5-Amino-6-(5'-phospho-D-ribitylamino)uracil + H2O <=> 5-Amino-6-(1-D-ribitylamino)uracil + Orthophosphate (R07280, EC 3.1.3.104). Catalysed by 5-amino-6-(5-phospho-D-ribitylamino)uracil phosphatase: SporoP33_13225.
5. New starting compound: D-Ribulose 5-phosphate <=> L-3,4-Dihydroxybutan-2-one 4-phosphate. D-Ribulose 5-phosphate <=> L-3,4-Dihydroxybutan-2-one 4-phosphate + Formate (R07281, EC 4.1.99.12). Catalysed by 3,4-dihydroxy 2-butanone 4-phosphate synthase / GTP cyclohydrolase II: SporoP33_03135.
6. 5-Amino-6-(1-D-ribitylamino)uracil + L-3,4-Dihydroxybutan-2-one 4-phosphate <=> 6,7-Dimethyl-8-(D-ribityl)lumazine. 5-Amino-6-(1-D-ribitylamino)uracil + L-3,4-Dihydroxybutan-2-one 4-phosphate <=> 6,7-Dimethyl-8-(D-ribityl)lumazine + 2 H2O + Orthophosphate (R04457, EC 2.5.1.78). Catalysed by 6,7-dimethyl-8-ribityllumazine synthase: ribH (SporoP33_03130).
7. 6,7-Dimethyl-8-(D-ribityl)lumazine <=> Riboflavin. 2 6,7-Dimethyl-8-(D-ribityl)lumazine <=> Riboflavin + 5-Amino-6-(1-D-ribitylamino)uracil (R00066, EC 2.5.1.9). Catalysed by riboflavin synthase: SporoP33_03140.
8. Riboflavin <=> FMN. ATP + Riboflavin <=> ADP + FMN (R00549, EC 2.7.1.26). Catalysed by riboflavin kinase / FMN adenylyltransferase: SporoP33_14500.
9. FMN <=> FAD. ATP + FMN <=> Diphosphate + FAD (R00161, EC 2.7.7.2). Catalysed by riboflavin kinase / FMN adenylyltransferase: SporoP33_14500.

## Reaction sequence 3
1. D-Glyceraldehyde 3-phosphate + Pyruvate <=> 1-Deoxy-D-xylulose 5-phosphate. Pyruvate + D-Glyceraldehyde 3-phosphate <=> 1-Deoxy-D-xylulose 5-phosphate + CO2 (R05636, EC 2.2.1.7). Catalysed by 1-deoxy-D-xylulose-5-phosphate synthase: SporoP33_00390.
2. 1-Deoxy-D-xylulose 5-phosphate <=> 2-C-Methyl-D-erythritol 4-phosphate. 2-C-Methyl-D-erythritol 4-phosphate + NADP+ <=> 1-Deoxy-D-xylulose 5-phosphate + NADPH + H+ (R05688, EC 1.1.1.267). Catalysed by 1-deoxy-D-xylulose-5-phosphate reductoisomerase: SporoP33_14440.
3. 2-C-Methyl-D-erythritol 4-phosphate <=> 4-(Cytidine 5'-diphospho)-2-C-methyl-D-erythritol. 2-C-Methyl-D-erythritol 4-phosphate + CTP <=> 4-(Cytidine 5'-diphospho)-2-C-methyl-D-erythritol + Diphosphate (R05633, EC 2.7.7.60). Catalysed by 2-C-methyl-D-erythritol 4-phosphate cytidylyltransferase: SporoP33_08010.
4. 4-(Cytidine 5'-diphospho)-2-C-methyl-D-erythritol <=> 2-Phospho-4-(cytidine 5'-diphospho)-2-C-methyl-D-erythritol. 4-(Cytidine 5'-diphospho)-2-C-methyl-D-erythritol + ATP <=> 2-Phospho-4-(cytidine 5'-diphospho)-2-C-methyl-D-erythritol + ADP (R05634, EC 2.7.1.148). Catalysed by 4-diphosphocytidyl-2-C-methyl-D-erythritol kinase: ipk (SporoP33_09570).
5. 2-Phospho-4-(cytidine 5'-diphospho)-2-C-methyl-D-erythritol <=> 2-C-Methyl-D-erythritol 2,4-cyclodiphosphate. 2-Phospho-4-(cytidine 5'-diphospho)-2-C-methyl-D-erythritol <=> 2-C-Methyl-D-erythritol 2,4-cyclodiphosphate + CMP (R05637, EC 4.6.1.12). Catalysed by 2-C-methyl-D-erythritol 2,4-cyclodiphosphate synthase: SporoP33_08005.
6. 2-C-Methyl-D-erythritol 2,4-cyclodiphosphate <=> 1-Hydroxy-2-methyl-2-butenyl 4-diphosphate. 2-C-Methyl-D-erythritol 2,4-cyclodiphosphate + 2 Reduced ferredoxin <=> 1-Hydroxy-2-methyl-2-butenyl 4-diphosphate + H2O + 2 Oxidized ferredoxin (R08689, EC 1.17.7.1). Catalysed by (E)-4-hydroxy-3-methylbut-2-enyl-diphosphate synthase: SporoP33_00080. Alternatively: 1-Hydroxy-2-methyl-2-butenyl 4-diphosphate + H2O + Oxidized flavodoxin <=> 2-C-Methyl-D-erythritol 2,4-cyclodiphosphate + Reduced flavodoxin (R10859, EC 1.17.7.3). Catalysed by (E)-4-hydroxy-3-methylbut-2-enyl-diphosphate synthase: SporoP33_00080.
7. 1-Hydroxy-2-methyl-2-butenyl 4-diphosphate <=> Isopentenyl diphosphate. 1-Hydroxy-2-methyl-2-butenyl 4-diphosphate + 2 Reduced ferredoxin + 2 H+ <=> Isopentenyl diphosphate + 2 Oxidized ferredoxin + H2O (R05884, EC 1.17.7.4). Catalysed by 4-hydroxy-3-methylbut-2-en-1-yl diphosphate reductase: SporoP33_00035.
8. Isopentenyl diphosphate <=> Dimethylallyl diphosphate (R01123, EC 5.3.3.2). Catalysed by isopentenyl-diphosphate Delta-isomerase: SporoP33_00815.

## Reaction sequence 4
1. L-Glutamyl-tRNA(Glu) <=> (S)-4-Amino-5-oxopentanoate. L-Glutamyl-tRNA(Glu) + NADPH + H+ <=> (S)-4-Amino-5-oxopentanoate + tRNA(Glu) + NADP+ (R04109, EC 1.2.1.70). Catalysed by glutamyl-tRNA reductase: SporoP33_01685.
2. (S)-4-Amino-5-oxopentanoate <=> 5-Aminolevulinate. 5-Aminolevulinate <=> (S)-4-Amino-5-oxopentanoate (R02272, EC 5.4.3.8). Catalysed by glutamate-1-semialdehyde 2,1-aminomutase: SporoP33_01660, SporoP33_05255.
3. 5-Aminolevulinate <=> Porphobilinogen. 2 5-Aminolevulinate <=> Porphobilinogen + 2 H2O (R00036, EC 4.2.1.24). Catalysed by porphobilinogen synthase: SporoP33_01665.
4. Porphobilinogen <=> Hydroxymethylbilane. 4 Porphobilinogen + H2O <=> Hydroxymethylbilane + 4 Ammonia (R00084, EC 2.5.1.61). Catalysed by hydroxymethylbilane synthase: SporoP33_01675.
5. Hydroxymethylbilane <=> Uroporphyrinogen III. Hydroxymethylbilane <=> Uroporphyrinogen III + H2O (R03165, EC 4.2.1.75). Catalysed by uroporphyrinogen-III synthase: SporoP33_01670.
6. Uroporphyrinogen III <=> Precorrin 2. 2 S-Adenosyl-L-methionine + Uroporphyrinogen III <=> 2 S-Adenosyl-L-homocysteine + Precorrin 2 (R03194, EC 2.1.1.107). Catalysed by uroporphyrin-III C-methyltransferase: SporoP33_05435, SporoP33_07685.
7. Precorrin 2 <=> Sirohydrochlorin. Precorrin 2 + NAD+ <=> Sirohydrochlorin + NADH + H+ (R03947, EC 1.3.1.76). Catalysed by precorrin-2 dehydrogenase: SporoP33_05445, SporoP33_07690.
8. Sirohydrochlorin <=> Siroheme. Siroheme + 2 H+ <=> Fe2+ + Sirohydrochlorin (R02864, EC 4.99.1.4). Catalysed by sirohydrochlorin ferrochelatase: SporoP33_05440.

## Reaction sequence 5
1. Phosphoenolpyruvate + D-Erythrose 4-phosphate <=> 2-Dehydro-3-deoxy-D-arabino-heptonate 7-phosphate. Phosphoenolpyruvate + D-Erythrose 4-phosphate + H2O <=> 2-Dehydro-3-deoxy-D-arabino-heptonate 7-phosphate + Orthophosphate (R01826, EC 2.5.1.54). Catalysed by 3-deoxy-7-phosphoheptulonate synthase / chorismate mutase: SporoP33_02485.
2. 2-Dehydro-3-deoxy-D-arabino-heptonate 7-phosphate <=> 3-Dehydroquinate. 2-Dehydro-3-deoxy-D-arabino-heptonate 7-phosphate <=> 3-Dehydroquinate + Orthophosphate (R03083, EC 4.2.3.4). Catalysed by 3-dehydroquinate synthase: SporoP33_15135.
3. 3-Dehydroquinate <=> 3-Dehydroshikimate. 3-Dehydroquinate <=> 3-Dehydroshikimate + H2O (R03084, EC 4.2.1.10). Catalysed by 3-dehydroquinate dehydratase II: SporoP33_00310.
4. 3-Dehydroshikimate <=> Shikimate. Shikimate + NADP+ <=> 3-Dehydroshikimate + NADPH + H+ (R02413, EC 1.1.1.25). Catalysed by shikimate dehydrogenase: SporoP33_15540.
5. Shikimate <=> Shikimate 3-phosphate. ATP + Shikimate <=> ADP + Shikimate 3-phosphate (R02412, EC 2.7.1.71). Catalysed by shikimate kinase: SporoP33_00190.
6. Shikimate 3-phosphate <=> 5-O-(1-Carboxyvinyl)-3-phosphoshikimate. Phosphoenolpyruvate + Shikimate 3-phosphate <=> Orthophosphate + 5-O-(1-Carboxyvinyl)-3-phosphoshikimate (R03460, EC 2.5.1.19). Catalysed by 3-phosphoshikimate 1-carboxyvinyltransferase: SporoP33_15155.
7. 5-O-(1-Carboxyvinyl)-3-phosphoshikimate <=> Chorismate. 5-O-(1-Carboxyvinyl)-3-phosphoshikimate <=> Chorismate + Orthophosphate (R01714, EC 4.2.3.5). Catalysed by chorismate synthase: SporoP33_15130.

## Reaction sequence 6
1. Acetyl-CoA + Oxaloacetate <=> Citrate. Citrate + CoA <=> Acetyl-CoA + H2O + Oxaloacetate (R00351, EC 2.3.3.1, 2.3.3.5). Catalysed by citrate synthase: SporoP33_06760; 2-methylcitrate synthase: SporoP33_02265.
2. Citrate <=> cis-Aconitate. Citrate <=> cis-Aconitate + H2O (R01325, EC 4.2.1.3). Catalysed by aconitate hydratase A / 2-methylisocitrate dehydratase: SporoP33_00715, SporoP33_06535.
3. cis-Aconitate <=> Isocitrate. Isocitrate <=> cis-Aconitate + H2O (R01900, EC 4.2.1.3). Catalysed by aconitate hydratase A / 2-methylisocitrate dehydratase: SporoP33_00715, SporoP33_06535.
4. Isocitrate <=> Glyoxylate. Isocitrate <=> Succinate + Glyoxylate (R00479, EC 4.1.3.1). Catalysed by isocitrate/methylisocitrate lyase: SporoP33_12580.
5. Acetyl-CoA + Glyoxylate <=> (S)-Malate. (S)-Malate + CoA <=> Acetyl-CoA + H2O + Glyoxylate (R00472, EC 2.3.3.9). Catalysed by malate synthase: SporoP33_03120.
6. (S)-Malate <=> Oxaloacetate. (S)-Malate + NAD+ <=> Oxaloacetate + NADH + H+ (R00342, EC 1.1.1.37). Catalysed by malate dehydrogenase: SporoP33_02255, SporoP33_08435.

## Reaction sequence 7
1. L-Aspartate <=> 4-Phospho-L-aspartate. ATP + L-Aspartate <=> ADP + 4-Phospho-L-aspartate (R00480, EC 2.7.2.4). Catalysed by aspartate kinase: SporoP33_09335, SporoP33_13705.
2. 4-Phospho-L-aspartate <=> L-Aspartate 4-semialdehyde. L-Aspartate 4-semialdehyde + Orthophosphate + NADP+ <=> 4-Phospho-L-aspartate + NADPH + H+ (R02291, EC 1.2.1.11). Catalysed by aspartate-semialdehyde dehydrogenase: SporoP33_14535.
3. L-Aspartate 4-semialdehyde <=> L-Homoserine. L-Homoserine + NAD+ <=> L-Aspartate 4-semialdehyde + NADH + H+ (R01773, EC 1.1.1.3). Catalysed by homoserine dehydrogenase: SporoP33_09340. Alternatively: L-Homoserine + NADP+ <=> L-Aspartate 4-semialdehyde + NADPH + H+ (R01775, EC 1.1.1.3). Catalysed by homoserine dehydrogenase: SporoP33_09340.
4. L-Homoserine <=> O-Phospho-L-homoserine. ATP + L-Homoserine <=> ADP + O-Phospho-L-homoserine (R01771, EC 2.7.1.39). Catalysed by homoserine kinase: SporoP33_09350.
5. O-Phospho-L-homoserine <=> L-Threonine. O-Phospho-L-homoserine + H2O <=> L-Threonine + Orthophosphate (R01466, EC 4.2.3.1). Catalysed by threonine synthase: SporoP33_06590, SporoP33_08735, SporoP33_09345.

## Reaction sequence 8
1. L-Valine <=> 3-Methyl-2-oxobutanoic acid. Reaction R01214 (SporoP33_14830, SporoP33_15435), as in step 5 of reaction sequence 1.
2. 3-Methyl-2-oxobutanoic acid <=> 2-Dehydropantoate. 5,10-Methylenetetrahydrofolate + 3-Methyl-2-oxobutanoic acid + H2O <=> Tetrahydrofolate + 2-Dehydropantoate (R01226, EC 2.1.2.11). Catalysed by 3-methyl-2-oxobutanoate hydroxymethyltransferase: SporoP33_15230.
3. 2-Dehydropantoate <=> (R)-Pantoate. (R)-Pantoate + NADP+ <=> 2-Dehydropantoate + NADPH + H+ (R02472, EC 1.1.1.169). Catalysed by 2-dehydropantoate 2-reductase: SporoP33_13800.
4. New starting compound: L-Aspartate <=> beta-Alanine. L-Aspartate <=> beta-Alanine + CO2 (R00489, EC 4.1.1.11). Catalysed by aspartate 1-decarboxylase: SporoP33_15240.
5. (R)-Pantoate + beta-Alanine <=> Pantothenate. ATP + (R)-Pantoate + beta-Alanine <=> AMP + Diphosphate + Pantothenate (R02473, EC 6.3.2.1). Catalysed by pantoate--beta-alanine ligase: SporoP33_15235.

## Reaction sequence 9
1. 3-Methyl-2-oxobutanoic acid + Acetyl-CoA <=> alpha-Isopropylmalate. alpha-Isopropylmalate + CoA <=> Acetyl-CoA + 3-Methyl-2-oxobutanoic acid + H2O (R01213, EC 2.3.3.13). Catalysed by 2-isopropylmalate synthase: SporoP33_09960, SporoP33_12515.
2. alpha-Isopropylmalate <=> (2R,3S)-3-Isopropylmalate. alpha-Isopropylmalate <=> 2-Isopropylmaleate + H2O (R03968, EC 4.2.1.33). Catalysed by 3-isopropylmalate/(R)-2-methylmalate dehydratase large subunit: SporoP33_12525; 3-isopropylmalate/(R)-2-methylmalate dehydratase small subunit: SporoP33_12530. Then: (2R,3S)-3-Isopropylmalate <=> 2-Isopropylmaleate + H2O (R04001, EC 4.2.1.33). Catalysed by 3-isopropylmalate/(R)-2-methylmalate dehydratase large subunit: SporoP33_12525; 3-isopropylmalate/(R)-2-methylmalate dehydratase small subunit: SporoP33_12530.
3. (2R,3S)-3-Isopropylmalate => 4-Methyl-2-oxopentanoate. (2R,3S)-3-Isopropylmalate + NAD+ <=> (2S)-2-Isopropyl-3-oxosuccinate + NADH + H+ (R04426, EC 1.1.1.85). Catalysed by 3-isopropylmalate dehydrogenase: SporoP33_12520. Then: 4-Methyl-2-oxopentanoate + CO2 <=> (2S)-2-Isopropyl-3-oxosuccinate (R01652). Non-enzymatic.

## Reaction sequence 10
1. Dimethylallyl diphosphate + Isopentenyl diphosphate <=> Geranyl diphosphate. Dimethylallyl diphosphate + Isopentenyl diphosphate <=> Diphosphate + Geranyl diphosphate (R01658, EC 2.5.1.1). Catalysed by geranylgeranyl diphosphate synthase, type II: SporoP33_00385.
2. Geranyl diphosphate + Isopentenyl diphosphate <=> trans,trans-Farnesyl diphosphate. Geranyl diphosphate + Isopentenyl diphosphate <=> Diphosphate + trans,trans-Farnesyl diphosphate (R02003, EC 2.5.1.10). Catalysed by geranylgeranyl diphosphate synthase, type II: SporoP33_00385.
3. trans,trans-Farnesyl diphosphate + Isopentenyl diphosphate <=> Geranylgeranyl diphosphate. trans,trans-Farnesyl diphosphate + Isopentenyl diphosphate <=> Diphosphate + Geranylgeranyl diphosphate (R02061, EC 2.5.1.29). Catalysed by geranylgeranyl diphosphate synthase, type II: SporoP33_00385.

## Reaction sequence 11
1. L-Serine <=> O-Acetyl-L-serine. L-Serine + Acetyl-CoA <=> O-Acetyl-L-serine + CoA (R00586, EC 2.3.1.30). Catalysed by serine O-acetyltransferase: SporoP33_07995.
2. O-Acetyl-L-serine + Hydrogen sulfide <=> L-Cysteine. O-Acetyl-L-serine + Hydrogen sulfide <=> L-Cysteine + Acetate (R00897, EC 2.5.1.47). Catalysed by cysteine synthase: SporoP33_02670, SporoP33_09705.

## Reaction sequence 12
1. 5-Phospho-alpha-D-ribose 1-diphosphate <=> 1-(5-Phospho-D-ribosyl)-ATP. 1-(5-Phospho-D-ribosyl)-ATP + Diphosphate <=> ATP + 5-Phospho-alpha-D-ribose 1-diphosphate (R01071, EC 2.4.2.17). Catalysed by ATP phosphoribosyltransferase: SporoP33_02920; ATP phosphoribosyltransferase regulatory subunit: SporoP33_02925.
2. 1-(5-Phospho-D-ribosyl)-ATP <=> Phosphoribosyl-AMP. 1-(5-Phospho-D-ribosyl)-ATP + H2O <=> Phosphoribosyl-AMP + Diphosphate (R04035, EC 3.6.1.31). Catalysed by phosphoribosyl-AMP cyclohydrolase / phosphoribosyl-ATP pyrophosphohydrolase: SporoP33_02895.
3. Phosphoribosyl-AMP <=> 5-(5-Phospho-D-ribosylaminoformimino)-1-(5-phosphoribosyl)-imidazole-4-carboxamide. Phosphoribosyl-AMP + H2O <=> 5-(5-Phospho-D-ribosylaminoformimino)-1-(5-phosphoribosyl)-imidazole-4-carboxamide (R04037, EC 3.5.4.19). Catalysed by phosphoribosyl-AMP cyclohydrolase / phosphoribosyl-ATP pyrophosphohydrolase: SporoP33_02895.
4. 5-(5-Phospho-D-ribosylaminoformimino)-1-(5-phosphoribosyl)-imidazole-4-carboxamide <=> N-(5'-Phospho-D-1'-ribulosylformimino)-5-amino-1-(5''-phospho-D-ribosyl)-4-imidazolecarboxamide (R04640, EC 5.3.1.16). Catalysed by phosphoribosylformimino-5-aminoimidazole carboxamide ribotide isomerase: SporoP33_02905.
5. N-(5'-Phospho-D-1'-ribulosylformimino)-5-amino-1-(5''-phospho-D-ribosyl)-4-imidazolecarboxamide <=> D-erythro-1-(Imidazol-4-yl)glycerol 3-phosphate. N-(5'-Phospho-D-1'-ribulosylformimino)-5-amino-1-(5''-phospho-D-ribosyl)-4-imidazolecarboxamide + L-Glutamine <=> D-erythro-1-(Imidazol-4-yl)glycerol 3-phosphate + 1-(5'-Phosphoribosyl)-5-amino-4-imidazolecarboxamide + L-Glutamate (R04558, EC 4.3.2.10). Catalysed by imidazole glycerol-phosphate synthase subunit HisF: SporoP33_02900.
6. D-erythro-1-(Imidazol-4-yl)glycerol 3-phosphate <=> 3-(Imidazol-4-yl)-2-oxopropyl phosphate. D-erythro-1-(Imidazol-4-yl)glycerol 3-phosphate <=> 3-(Imidazol-4-yl)-2-oxopropyl phosphate + H2O (R03457, EC 4.2.1.19). Catalysed by imidazoleglycerol-phosphate dehydratase: hisB (SporoP33_02910).
7. 3-(Imidazol-4-yl)-2-oxopropyl phosphate <=> L-Histidinol phosphate. L-Histidinol phosphate + 2-Oxoglutarate <=> 3-(Imidazol-4-yl)-2-oxopropyl phosphate + L-Glutamate (R03243, EC 2.6.1.9). Catalysed by histidinol-phosphate aminotransferase: SporoP33_02890, SporoP33_15145.
8. L-Histidinol phosphate <=> L-Histidinol. L-Histidinol phosphate + H2O <=> L-Histidinol + Orthophosphate (R03013, EC 3.1.3.15). Catalysed by histidinol-phosphatase (PHP family): SporoP33_02930.
9. L-Histidinol <=> L-Histidinal. L-Histidinol + NAD+ <=> L-Histidinal + NADH + H+ (R03012, EC 1.1.1.23). Catalysed by histidinol dehydrogenase: SporoP33_02915.
10. L-Histidinal <=> L-Histidine. L-Histidinal + H2O + NAD+ <=> L-Histidine + NADH + H+ (R01163, EC 1.1.1.23). Catalysed by histidinol dehydrogenase: SporoP33_02915.

## Reaction sequence 13 (genes listed for only part of it)
1. L-Glutamate <=> L-Glutamyl-tRNA(Glu). Reaction R05578. No gene is listed for this step.
2. L-Glutamyl-tRNA(Glu) <=> (S)-4-Amino-5-oxopentanoate. Reaction R04109 (SporoP33_01685), as in step 1 of reaction sequence 4.
3. (S)-4-Amino-5-oxopentanoate <=> 5-Aminolevulinate. Reaction R02272 (SporoP33_01660, SporoP33_05255), as in step 2 of reaction sequence 4.
4. 5-Aminolevulinate <=> Porphobilinogen. Reaction R00036 (SporoP33_01665), as in step 3 of reaction sequence 4.
5. Porphobilinogen <=> Hydroxymethylbilane. Reaction R00084 (SporoP33_01675), as in step 4 of reaction sequence 4.
6. Hydroxymethylbilane <=> Uroporphyrinogen III. Reaction R03165 (SporoP33_01670), as in step 5 of reaction sequence 4.
7. Uroporphyrinogen III <=> Coproporphyrinogen III. Uroporphyrinogen III <=> Coproporphyrinogen III + 4 CO2 (R03197, EC 4.1.1.37). Catalysed by uroporphyrinogen decarboxylase: SporoP33_12725.
8. Coproporphyrinogen III <=> Protoporphyrinogen IX. Coproporphyrinogen III + 2 S-Adenosyl-L-methionine <=> Protoporphyrinogen IX + 2 CO2 + 2 L-Methionine + 2 5'-Deoxyadenosine (R06895, EC 1.3.98.3). Catalysed by oxygen-independent coproporphyrinogen III oxidase: SporoP33_05025, SporoP33_15610.
9. Protoporphyrinogen IX <=> Protoporphyrin. Protoporphyrinogen IX + 3 Oxygen <=> Protoporphyrin + 3 Hydrogen peroxide (R03222, EC 1.3.3.4). Catalysed by protoporphyrinogen/coproporphyrinogen III oxidase: SporoP33_12735.
10. Protoporphyrin <=> Heme. Protoporphyrin + Fe2+ <=> Heme + 2 H+ (R00310, EC 4.98.1.1). Catalysed by protoporphyrin/coproporphyrin ferrochelatase: SporoP33_12730.

## Reaction sequence 14 (genes listed for only part of it)
1. Chorismate <=> Isochorismate (R01717, EC 5.4.4.2). Catalysed by menaquinone-specific isochorismate synthase: SporoP33_03510.
2. Isochorismate <=> 2-Succinyl-5-enolpyruvyl-6-hydroxy-3-cyclohexene-1-carboxylate. Isochorismate + 2-Oxoglutarate <=> 2-Succinyl-5-enolpyruvyl-6-hydroxy-3-cyclohexene-1-carboxylate + CO2 (R08165, EC 2.2.1.9). Catalysed by 2-succinyl-5-enolpyruvyl-6-hydroxy-3-cyclohexene-1-carboxylate synthase: SporoP33_03505.
3. 2-Succinyl-5-enolpyruvyl-6-hydroxy-3-cyclohexene-1-carboxylate <=> (1R,6R)-6-Hydroxy-2-succinylcyclohexa-2,4-diene-1-carboxylate. 2-Succinyl-5-enolpyruvyl-6-hydroxy-3-cyclohexene-1-carboxylate <=> (1R,6R)-6-Hydroxy-2-succinylcyclohexa-2,4-diene-1-carboxylate + Pyruvate (R08166, EC 4.2.99.20). Catalysed by 2-succinyl-6-hydroxy-2,4-cyclohexadiene-1-carboxylate synthase: SporoP33_03500.
4. (1R,6R)-6-Hydroxy-2-succinylcyclohexa-2,4-diene-1-carboxylate <=> 2-Succinylbenzoate. 2-Succinylbenzoate + H2O <=> (1R,6R)-6-Hydroxy-2-succinylcyclohexa-2,4-diene-1-carboxylate (R04031, EC 4.2.1.113). Catalysed by o-succinylbenzoate synthase: SporoP33_03150.
5. 2-Succinylbenzoate <=> 2-Succinylbenzoyl-CoA. ATP + 2-Succinylbenzoate + CoA <=> AMP + Diphosphate + 2-Succinylbenzoyl-CoA (R04030, EC 6.2.1.26). Catalysed by o-succinylbenzoate---CoA ligase: SporoP33_03490.
6. 2-Succinylbenzoyl-CoA <=> 1,4-Dihydroxy-2-naphthoyl-CoA. 2-Succinylbenzoyl-CoA <=> 1,4-Dihydroxy-2-naphthoyl-CoA + H2O (R07263, EC 4.1.3.36). Catalysed by naphthoate synthase: SporoP33_03495.
7. 1,4-Dihydroxy-2-naphthoyl-CoA <=> 1,4-Dihydroxy-2-naphthoate. Reaction R07262. No gene is listed for this step.
8. 1,4-Dihydroxy-2-naphthoate + all-trans-Polyprenyl diphosphate <=> Demethylmenaquinol. all-trans-Polyprenyl diphosphate + 1,4-Dihydroxy-2-naphthoate <=> Demethylmenaquinol + Diphosphate + CO2 (R10757, EC 2.5.1.74). Catalysed by 1,4-dihydroxy-2-naphthoate polyprenyltransferase: SporoP33_03515.
9. Demethylmenaquinol <=> Menaquinol. Demethylmenaquinol + S-Adenosyl-L-methionine <=> Menaquinol + S-Adenosyl-L-homocysteine (R09736, EC 2.1.1.163). Catalysed by demethylmenaquinone methyltransferase / 2-methoxy-6-polyprenyl-1,4-benzoquinol methylase: SporoP33_15110.

## Reaction sequence 15 (genes listed for only part of it)
1. L-Aspartate <=> 4-Phospho-L-aspartate. Reaction R00480 (SporoP33_09335, SporoP33_13705), as in step 1 of reaction sequence 7.
2. 4-Phospho-L-aspartate <=> L-Aspartate 4-semialdehyde. Reaction R02291 (SporoP33_14535), as in step 2 of reaction sequence 7.
3. L-Aspartate 4-semialdehyde <=> (2S,4S)-4-Hydroxy-2,3,4,5-tetrahydrodipicolinate. L-Aspartate 4-semialdehyde + Pyruvate <=> (2S,4S)-4-Hydroxy-2,3,4,5-tetrahydrodipicolinate + H2O (R10147, EC 4.3.3.7). Catalysed by 4-hydroxy-tetrahydrodipicolinate synthase: SporoP33_08905, SporoP33_12040, SporoP33_14540.
4. (2S,4S)-4-Hydroxy-2,3,4,5-tetrahydrodipicolinate <=> 2,3,4,5-Tetrahydrodipicolinate. 2,3,4,5-Tetrahydrodipicolinate + NAD+ + H2O <=> (2S,4S)-4-Hydroxy-2,3,4,5-tetrahydrodipicolinate + NADH + H+ (R04198, EC 1.17.1.8). Catalysed by 4-hydroxy-tetrahydrodipicolinate reductase: SporoP33_15210. Alternatively: 2,3,4,5-Tetrahydrodipicolinate + NADP+ + H2O <=> (2S,4S)-4-Hydroxy-2,3,4,5-tetrahydrodipicolinate + NADPH + H+ (R04199, EC 1.17.1.8). Catalysed by 4-hydroxy-tetrahydrodipicolinate reductase: SporoP33_15210.
5. 2,3,4,5-Tetrahydrodipicolinate <=> LL-2,6-Diaminoheptanedioate. LL-2,6-Diaminoheptanedioate + 2-Oxoglutarate <=> 2,3,4,5-Tetrahydrodipicolinate + L-Glutamate + H2O (R07613, EC 2.6.1.83). Catalysed by LL-diaminopimelate aminotransferase: SporoP33_11040.
6. LL-2,6-Diaminoheptanedioate <=> meso-2,6-Diaminoheptanedioate. Reaction R02735. No gene is listed for this step.
7. meso-2,6-Diaminoheptanedioate <=> L-Lysine. meso-2,6-Diaminoheptanedioate <=> L-Lysine + CO2 (R00451, EC 4.1.1.20). Catalysed by diaminopimelate decarboxylase: SporoP33_14925.

## Reaction sequence 16
1. Chorismate <=> Anthranilate. Chorismate + Ammonia <=> Anthranilate + Pyruvate + H2O (R00985, EC 4.1.3.27). Catalysed by anthranilate synthase component I: SporoP33_08210. Alternatively: Chorismate + L-Glutamine <=> Anthranilate + Pyruvate + L-Glutamate (R00986, EC 4.1.3.27). Catalysed by anthranilate synthase component I: SporoP33_08210.
2. Anthranilate <=> N-(5-Phospho-D-ribosyl)anthranilate. N-(5-Phospho-D-ribosyl)anthranilate + Diphosphate <=> Anthranilate + 5-Phospho-alpha-D-ribose 1-diphosphate (R01073, EC 2.4.2.18). Catalysed by anthranilate phosphoribosyltransferase: SporoP33_08205.
3. N-(5-Phospho-D-ribosyl)anthranilate <=> 1-(2-Carboxyphenylamino)-1-deoxy-D-ribulose 5-phosphate (R03509, EC 5.3.1.24). Catalysed by phosphoribosylanthranilate isomerase: SporoP33_08195.
4. 1-(2-Carboxyphenylamino)-1-deoxy-D-ribulose 5-phosphate <=> Indoleglycerol phosphate. 1-(2-Carboxyphenylamino)-1-deoxy-D-ribulose 5-phosphate <=> Indoleglycerol phosphate + CO2 + H2O (R03508, EC 4.1.1.48). Catalysed by indole-3-glycerol phosphate synthase: SporoP33_08200.
5. Indoleglycerol phosphate <=> L-Tryptophan. L-Serine + Indoleglycerol phosphate <=> L-Tryptophan + D-Glyceraldehyde 3-phosphate + H2O (R02722, EC 4.2.1.20). Catalysed by tryptophan synthase alpha chain: SporoP33_08185; tryptophan synthase beta chain: SporoP33_08190.

## Reaction sequence 17 (genes listed for only part of it)
1. Ammonia <=> L-Glutamine. ATP + L-Glutamate + Ammonia <=> ADP + Orthophosphate + L-Glutamine (R00253, EC 6.3.1.2). Catalysed by glutamine synthetase: SporoP33_05680.
2. L-Glutamine <=> Carbamoyl phosphate. 2 ATP + L-Glutamine + HCO3- + H2O <=> 2 ADP + Orthophosphate + L-Glutamate + Carbamoyl phosphate (R00575, EC 6.3.5.5). Catalysed by carbamoyl-phosphate synthase large subunit: SporoP33_13985; carbamoyl-phosphate synthase small subunit: SporoP33_13980.
3. Carbamoyl phosphate <=> L-Citrulline. Carbamoyl phosphate + L-Ornithine <=> Orthophosphate + L-Citrulline (R01398, EC 2.1.3.3). Catalysed by ornithine carbamoyltransferase: SporoP33_02000.
4. L-Citrulline <=> N-(L-Arginino)succinate. ATP + L-Citrulline + L-Aspartate <=> AMP + Diphosphate + N-(L-Arginino)succinate (R01954, EC 6.3.4.5). Catalysed by argininosuccinate synthase: SporoP33_02940.
5. N-(L-Arginino)succinate <=> L-Arginine. N-(L-Arginino)succinate <=> Fumarate + L-Arginine (R01086, EC 4.3.2.1). Catalysed by argininosuccinate lyase: SporoP33_03260.
6. L-Arginine <=> CO2 + Ammonia. Reaction R13308. No gene is listed for this step.

## Reaction sequence 18
1. Chorismate <=> Prephenate (R01715, EC 5.4.99.5). Catalysed by chorismate mutase: SporoP33_15140; chorismate mutase: SporoP33_01375; 3-deoxy-7-phosphoheptulonate synthase / chorismate mutase: SporoP33_02485.
2. Prephenate <=> Phenylpyruvate. Prephenate <=> Phenylpyruvate + H2O + CO2 (R01373, EC 4.2.1.51). Catalysed by prephenate dehydratase: SporoP33_01370.
3. Phenylpyruvate <=> L-Phenylalanine. L-Phenylalanine + 2-Oxoglutarate <=> Phenylpyruvate + L-Glutamate (R00694, EC 2.6.1.1, 2.6.1.9). Catalysed by aspartate aminotransferase: SporoP33_15255; histidinol-phosphate aminotransferase: SporoP33_02890, SporoP33_15145.

## Further reactions
  trans,trans-Farnesyl diphosphate <=> Presqualene diphosphate. 2 trans,trans-Farnesyl diphosphate <=> Diphosphate + Presqualene diphosphate (R00702, EC 2.5.1.21, 2.5.1.96). Catalysed by farnesyl-diphosphate farnesyltransferase: SporoP33_00610; 4,4'-diapophytoene synthase: SporoP33_08885.
  Presqualene diphosphate <=> Squalene. Presqualene diphosphate + NADPH + H+ <=> Diphosphate + Squalene + NADP+ (R02872, EC 2.5.1.21). Catalysed by farnesyl-diphosphate farnesyltransferase: SporoP33_00610.
  3-Oxo-OPC8-CoA <=> OPC6-CoA. OPC6-CoA + Acetyl-CoA <=> CoA + 3-Oxo-OPC8-CoA (R07891, EC 2.3.1.16). Catalysed by acetyl-CoA acyltransferase: SporoP33_03960.
  3-Oxo-OPC6-CoA <=> OPC4-CoA. OPC4-CoA + Acetyl-CoA <=> CoA + 3-Oxo-OPC6-CoA (R07895, EC 2.3.1.16). Catalysed by acetyl-CoA acyltransferase: SporoP33_03960.
  3-Oxo-OPC4-CoA <=> (+)-7-Isojasmonic acid CoA. (+)-7-Isojasmonic acid CoA + Acetyl-CoA <=> CoA + 3-Oxo-OPC4-CoA (R07899, EC 2.3.1.16). Catalysed by acetyl-CoA acyltransferase: SporoP33_03960.
  Acetyl-CoA <=> Acetoacetyl-CoA. 2 Acetyl-CoA <=> CoA + Acetoacetyl-CoA (R00238, EC 2.3.1.16, 2.3.1.9). Catalysed by acetyl-CoA C-acetyltransferase: SporoP33_11365; acetyl-CoA acyltransferase: SporoP33_03960.
  Hydrogen peroxide <=> Oxygen. 2 Hydrogen peroxide <=> Oxygen + 2 H2O (R00009, EC 1.11.1.6). Catalysed by catalase: SporoP33_00245, SporoP33_00580, SporoP33_02070, SporoP33_06330, SporoP33_08285.
  Glycine <=> L-Serine. 5,10-Methylenetetrahydrofolate + Glycine + H2O <=> Tetrahydrofolate + L-Serine (R00945, EC 2.1.2.1). Catalysed by glycine hydroxymethyltransferase: SporoP33_11505.
  Hydroxypyruvate <=> D-Glycerate. D-Glycerate + NAD+ <=> Hydroxypyruvate + NADH + H+ (R01388, EC 1.1.1.26, 1.1.1.81). Catalysed by glyoxylate reductase: SporoP33_10990; glyoxylate/hydroxypyruvate/2-ketogluconate reductase: SporoP33_12950.
  Hydroxypyruvate <=> D-Glycerate. D-Glycerate + NADP+ <=> Hydroxypyruvate + NADPH + H+ (R01392, EC 1.1.1.79, 1.1.1.81). Catalysed by glyoxylate/hydroxypyruvate/2-ketogluconate reductase: SporoP33_12950.
  Glycine <=> Ammonia. Glycine + Tetrahydrofolate + NAD+ <=> 5,10-Methylenetetrahydrofolate + Ammonia + CO2 + NADH + H+ (R01221, EC 1.4.1.27). Catalysed by glycine cleavage system P protein (glycine dehydrogenase) subunit 1: SporoP33_00200; glycine cleavage system P protein (glycine dehydrogenase) subunit 2: SporoP33_00205; dihydrolipoyl dehydrogenase: SporoP33_00440, SporoP33_01085, SporoP33_13570; glycine cleavage system T protein (aminomethyltransferase): SporoP33_00195; glycine cleavage system H protein: SporoP33_03945.
  2-Methoxy-6-all-trans-polyprenyl-1,4-benzoquinol <=> 5-Methoxy-2-methyl-3-(all-trans-polyprenyl)benzene-1,4-diol. S-Adenosyl-L-methionine + 2-Methoxy-6-all-trans-polyprenyl-1,4-benzoquinol <=> S-Adenosyl-L-homocysteine + 5-Methoxy-2-methyl-3-(all-trans-polyprenyl)benzene-1,4-diol (R09737, EC 2.1.1.201). Catalysed by demethylmenaquinone methyltransferase / 2-methoxy-6-polyprenyl-1,4-benzoquinol methylase: SporoP33_15110.
  Anthraniloyl-CoA <=> 2-Methylquinolin-4-ol. Anthraniloyl-CoA + 2 Malonyl-CoA <=> 2-Methylquinolin-4-ol + 3 CO2 + 3 CoA (R12049, EC 2.3.1.-). Catalysed by acyl carrier protein: SporoP33_14115.
  Indoleglycerol phosphate <=> Indole. Indoleglycerol phosphate <=> Indole + D-Glyceraldehyde 3-phosphate (R02340, EC 4.2.1.20). Catalysed by tryptophan synthase alpha chain: SporoP33_08185; tryptophan synthase beta chain: SporoP33_08190.
  L-Methionine <=> S-Adenosyl-L-methionine. Orthophosphate + Diphosphate + S-Adenosyl-L-methionine <=> ATP + L-Methionine + H2O (R00177, EC 2.5.1.6). Catalysed by S-adenosylmethionine synthetase: SporoP33_03420.
  Fe-coproporphyrin III <=> Heme. Fe-coproporphyrin III + 2 Hydrogen peroxide <=> Heme + 2 CO2 + 4 H2O (R11522, EC 1.3.98.5). Catalysed by hydrogen peroxide-dependent heme synthase: SporoP33_11210.
  L-Arogenate <=> L-Phenylalanine. L-Arogenate <=> L-Phenylalanine + H2O + CO2 (R00691, EC 4.2.1.51). Catalysed by prephenate dehydratase: SporoP33_01370.
  Presqualene diphosphate <=> 4,4'-Diapophytoene. Presqualene diphosphate <=> 4,4'-Diapophytoene + Diphosphate (R09793, EC 2.5.1.96). Catalysed by 4,4'-diapophytoene synthase: SporoP33_08885.
  L-Glutamate + L-Cysteine => gamma-L-Glutamyl-L-cysteine. ATP + L-Glutamate + L-Cysteine <=> ADP + Orthophosphate + gamma-L-Glutamyl-L-cysteine (R00894, EC 6.3.2.2). Catalysed by glutamate---cysteine ligase: SporoP33_09050.

The pathway described above: Biosynthesis of secondary metabolites - Sporosarcina sp. P33
KEGG pathway spor01110
Class: Pathway map
